DNA replication - Heyndrickxia coagulans 36D1
KEGG pathway bag03030
Organism: Heyndrickxia coagulans 36D1 (Prokaryotes > Bacteria > Bacilli > Heyndrickxia)
Derived from the reference map by orthology, which does not show that the pathway is active here.
Class: Genetic Information Processing > Replication and repair

Genes
* Bcoa_2512: DNA polymerase III, alpha subunit [K02337; EC 2.7.7.7]
* Bcoa_0019: DNA polymerase III, alpha subunit [K03763; EC 2.7.7.7]
* Bcoa_1206: DNA polymerase III, subunits gamma and tau [K02343; EC 2.7.7.7]
* Bcoa_1269: DNA polymerase III, delta prime subunit [K02341; EC 2.7.7.7]
* Bcoa_2754: DNA polymerase III, delta subunit [K02340; EC 2.7.7.7]
* Bcoa_1283: DNA polymerase III, beta subunit [K02338; EC 2.7.7.7]
* Bcoa_1309: replicative DNA helicase [K02314; EC 5.6.2.3]
* Bcoa_2782: DNA primase [K02316; EC 2.7.7.101]
* Bcoa_1304: single-strand binding protein [K03111]
* Bcoa_1474: single-strand binding protein [K03111]
* Bcoa_0074: ribonuclease HII/HIII [K03470; EC 3.1.26.4]
* Bcoa_2571: ribonuclease HIII [K03471; EC 3.1.26.4]
* Bcoa_2523: DNA polymerase I [K02335; EC 2.7.7.7]
* Bcoa_1626: DNA ligase, NAD-dependent [K01972; EC 6.5.1.2]
